A KEGG organism pathway
Organism: Sulfitobacter sp. LC.270.F.C4 (Prokaryotes > Bacteria > Alphaproteobacteria > Sulfitobacter)
Derived from the reference map by orthology, which does not show that the pathway is active here.
Only part of this genome's gene assignments is listed here.

## Reactions
- Nicotinate D-ribonucleotide <=> Nicotinate. Nicotinate D-ribonucleotide + Diphosphate + ADP + Orthophosphate <=> Nicotinate + 5-Phospho-alpha-D-ribose 1-diphosphate + ATP + H2O + H+ (R01724, EC 6.3.4.21). Catalysed by nicotinate phosphoribosyltransferase: pncB (R1T45_04970).
- Deamino-NAD+ => Nicotinate D-ribonucleotide. Deamino-NAD+ + H2O <=> AMP + Nicotinate D-ribonucleotide (R03004, EC 3.6.1.9). Catalysed by nucleoside triphosphate diphosphatase: mazG (R1T45_14140).
- NAD+ => Nicotinamide D-ribonucleotide. NAD+ + H2O <=> AMP + Nicotinamide D-ribonucleotide (R00103, EC 3.6.1.9). Catalysed by nucleoside triphosphate diphosphatase: mazG.

Name of this pathway: Nicotinate and nicotinamide metabolism - Sulfitobacter sp. LC.270.F.C4
KEGG pathway slcz00760
Class: Metabolism > Metabolism of cofactors and vitamins
